One subsystem of filtered-Reactions.tbl (DriesClose/Validation-PaRMMoSaHN), a genome-scale metabolic model of an organism or community that the file does not name: 7 reactions and 3 genes.

- 2 Pyruvate + H+ -> CO2 + ALCTT in the cytosol. pyruvate:pyruvate acetaldehydetransferase (decarboxylating) (EC 2.2.1.6, 4.1.3.18), encoded by KMAKEL_08775 or KMAKEL_13665 or KMAKEL_18095. KEGG R00006; MetaNetX MNXR106335.
- ALCTT + TPP <-> Pyruvate + 2-Hydroxyethyl-ThPP in the cytosol. 2-Acetolactate pyruvate-lyase (carboxylating) (EC 2.2.1.6, 4.1.3.18), encoded by KMAKEL_08775 or KMAKEL_13665 or KMAKEL_18095. KEGG R03050; MetaNetX MNXR107912.
- Pyruvate + H+ + TPP -> CO2 + 2-Hydroxyethyl-ThPP in the cytosol. pyruvate:thiamin diphosphate acetaldehydetransferase (decarboxylating) (EC 2.2.1.6, 4.1.3.18), encoded by KMAKEL_08775 or KMAKEL_13665 or KMAKEL_18095. KEGG R00014; MetaNetX MNXR102428.
- 2-Hydroxyethyl-ThPP + 2-Oxobutyrate <-> TPP + 2-Aceto-2-hydroxybutanoate in the cytosol. (S)-2-Aceto-2-hydroxybutanoate pyruvate-lyase (carboxylating) (EC 2.2.1.6, 4.1.3.18), encoded by KMAKEL_08775 or KMAKEL_13665 or KMAKEL_18095.
- TPP + (2S)-2-hydroxy-2-methyl-3-oxobutanoate <-> Pyruvate + 2-Hydroxyethyl-ThPP in the cytosol. (S)-2-Acetolactate pyruvate-lyase (carboxylating) (EC 2.2.1.6, 4.1.3.18), encoded by KMAKEL_08775 or KMAKEL_13665 or KMAKEL_18095.
- Pyruvate + H+ + 2-Oxobutyrate -> CO2 + 2-Aceto-2-hydroxybutanoate in the cytosol. pyruvate:2-oxobutanoate acetaldehydetransferase (decarboxylating) (EC 2.2.1.6, 4.1.3.18), encoded by KMAKEL_08775 or KMAKEL_13665 or KMAKEL_18095.
- 2 Pyruvate + H+ -> CO2 + (2S)-2-hydroxy-2-methyl-3-oxobutanoate in the cytosol. pyruvate:pyruvate acetaldehydetransferase (decarboxylating) (EC 2.2.1.6, 4.1.3.18), encoded by KMAKEL_08775 or KMAKEL_13665 or KMAKEL_18095.

Genes: KMAKEL_08775, KMAKEL_13665, KMAKEL_18095

Subsystem: pyruvate fermentation to (S)-acetoin